One subsystem of NP_bin_42_pep (JianfengLiu1/Biohydrogen_GEMs_iMeta), a genome-scale metabolic model of an organism or community that the file does not name: 16 reactions and 15 genes.
The model file names no subsystems; reactions are grouped by the subsystem or pathway that their identifiers have in BiGG, VMH, KEGG or MetaCyc, so a group may be only a fragment of its pathway.

- N2-Acetyl-L-ornithine + H2O -> Acetate + Ornithine in the cytosol. Acetylornithine deacetylase (EC 3.5.1.14, 3.5.1.16), encoded by NP_bin_42_GM002148.
- Carbamoyl phosphate + Ornithine <-> L-Citrulline + H+ + Phosphate in the cytosol. Ornithine carbamoyltransferase (EC 2.1.3.3), encoded by NP_bin_42_GM000741.
- L-Aspartate + ATP + L-Citrulline -> AMP + N(omega)-(L-Arginino)succinate + H+ + Diphosphate in the cytosol. Argininosuccinate synthase (EC 6.3.4.5), encoded by NP_bin_42_GM000152.
- N(omega)-(L-Arginino)succinate <-> L-Arginine + Fumarate in the cytosol. Argininosuccinate lyase (EC 4.3.2.1), encoded by NP_bin_42_GM000153.
- H+ + Ornithine -> CO2 + Putrescine in the cytosol. Ornithine Decarboxylase (EC 4.1.1.17), encoded by NP_bin_42_GM000440.
- 2-Oxoglutarate + Ornithine <-> L-Glutamate 5-semialdehyde + L-Glutamate in the cytosol. Ornithine transaminase (EC 2.6.1.13), encoded by NP_bin_42_GM000031.
- L-Glutamate 5-semialdehyde -> 1-Pyrroline-5-carboxylate + H2O + H+ in the cytosol. L-glutamate 5-semialdehyde dehydratase (spontaneous), spontaneous (no gene).
- 1-Pyrroline-5-carboxylate + 2 H+ + NADPH -> NADP+ + L-Proline in the cytosol. Pyrroline-5-carboxylate reductase (EC 1.5.1.2), encoded by NP_bin_42_GM000316.
- 1-Pyrroline-5-carboxylate + 2 H+ + NADH -> NAD+ + L-Proline in the cytosol. Pyrroline-5-carboxylate reductase(nadh) (EC 1.5.1.2, 1.5.99.8), encoded by NP_bin_42_GM000316.
- Acetyl-CoA + L-Glutamate -> N-Acetyl-L-glutamate + CoA + H+ in the cytosol. N-acetylglutamate synthase (EC 2.3.1.1), no gene assigned.
- N-Acetyl-L-glutamate + ATP -> N-Acetyl-L-glutamyl 5-phosphate + ADP in the cytosol. Acetylglutamate kinase (EC 2.7.2.8), encoded by NP_bin_42_GM000739.
- N-Acetyl-L-glutamate 5-semialdehyde + NADP+ + Phosphate <-> N-Acetyl-L-glutamyl 5-phosphate + H+ + NADPH in the cytosol. N-acetyl-g-glutamyl-phosphate reductase (EC 1.2.1.38), encoded by NP_bin_42_GM000154.
- N2-Acetyl-L-ornithine + 2-Oxoglutarate <-> N-Acetyl-L-glutamate 5-semialdehyde + L-Glutamate in the cytosol. Acetylornithine transaminase (EC 2.6.1.11), encoded by NP_bin_42_GM000740.
- ATP + L-Glutamate -> ADP + L-Glutamate 5-phosphate in the cytosol. Glutamate 5-kinase (EC 2.7.2.11), encoded by NP_bin_42_GM002030.
- L-Glutamate 5-phosphate + H+ + NADPH -> L-Glutamate 5-semialdehyde + NADP+ + Phosphate in the cytosol. Glutamate-5-semialdehyde dehydrogenase (EC 1.2.1.41), encoded by NP_bin_42_GM002031.
- 2 ATP + L-Glutamine + H2O + Bicarbonate -> 2 ADP + Carbamoyl phosphate + L-Glutamate + 2 H+ + Phosphate in the cytosol. Carbamoyl-phosphate synthase (glutamine-hydrolysing) (EC 6.3.5.5), encoded by NP_bin_42_GM001535 or NP_bin_42_GM002579 or (NP_bin_42_GM001535 and NP_bin_42_GM001536) or (NP_bin_42_GM001536 and NP_bin_42_GM002579).

Subsystem: Arginine and proline metabolism